AGORA2 Escherichia coli KTE178: Nucleotide salvage pathway
Organism: Escherichia coli KTE178
4 reactions and 4 genes.

1. Adenine Phosphoribosyltransferase, EC 2.4.2.7, 2.4.2.8
   Adenine + 5-Phospho-alpha-D-ribose 1-diphosphate => AMP + Diphosphate  (cytosol)
   Genes: A137_RS19665

2. Guanine Phosphoribosyltransferase, EC 2.4.2.22, 2.4.2.7, 2.4.2.8
   Guanine + 5-Phospho-alpha-D-ribose 1-diphosphate => GMP + Diphosphate  (cytosol)
   Genes: A137_RS21310 or A137_RS20570

3. Hypoxanthine Phosphoribosyltransferase (Hypoxanthine), EC 2.4.2.8
   Hypoxanthine + 5-Phospho-alpha-D-ribose 1-diphosphate => IMP + Diphosphate  (cytosol)
   Genes: A137_RS21310

4. uracil phosphoribosyltransferase, EC 2.4.2.9
   5-Phospho-alpha-D-ribose 1-diphosphate + uracil => Diphosphate + UMP  (cytosol)
   Genes: unknown gene and A137_RS08855

Genes: A137_RS19665, A137_RS21310, A137_RS20570, A137_RS08855